Isoprenoid Biosynthesis in Ralstonia pseudosolanacearum GMI1000
Subsystem of Ralstonia_solanacearum_GMI1000_SEED_model (yw595/SEED), a genome-scale metabolic model of Ralstonia pseudosolanacearum GMI1000. It holds 3 reactions and 2 genes.

reaction | equation | compartment | EC | gene rule | PMID
MECDPDH | NADH + H+ + 2-C-methyl-D-erythritol2-4-cyclodiphosphate => H2O + NAD + 1-Hydroxy-2-methyl-2-butenyl 4-diphosphate | cytosol | - | peg.1215 | -
1-hydroxy-2-methyl-2-(E)-butenyl 4-diphosphate reductase (ipdp) | NADH + H+ + 1-Hydroxy-2-methyl-2-butenyl 4-diphosphate => H2O + NAD + Isopentenyldiphosphate | cytosol | 1.17.1.2 | peg.2442 | -
1-hydroxy-2-methyl-2-(E)-butenyl 4-diphosphate reductase (dmpp) | NADH + H+ + 1-Hydroxy-2-methyl-2-butenyl 4-diphosphate => H2O + NAD + DMAPP | cytosol | 1.17.1.2 | peg.2442 | -

Genes: peg.2442, peg.1215